Model Exported from COBRA Toolbox (emilpaulitz/PCM): oxylipin metabolism
Organism: an organism or community that the file does not name
7 reactions and 7 genes.

1. 13-lipoperoxidase (LOX_h_EXP_1), EC 1.13.11.12
   O2, oxygen [chloroplast] + [FA0101] FA 18:3(9Z,12Z,15Z) [chloroplastMembrane] + 0.381259 prot_G00245 [chloroplast] => [FA0200] FA 18:3;O2 [(9Z,11E,15Z)-(13S)-Hydroperoxyoctadeca-9,11,15-trienoate] [chloroplastMembrane]
   Genes: ATTul_0_1G60400
   Rhea 34495, 34496; KEGG R07869; MetaNetX MNXR111452

2. Allene oxide synthase (AOS_h), EC 4.2.1.92
   [FA0200] FA 18:3;O2 [(9Z,11E,15Z)-(13S)-Hydroperoxyoctadeca-9,11,15-trienoate] [chloroplastMembrane] + 0.02522 prot_G01339 [chloroplast] => [FA0200] FA 18:4;O [(9Z)-(13S)-12,13-Epoxyoctadeca-9,11,15-trienoate] [chloroplastMembrane] + H2O, water [chloroplast]
   Genes: ATTul_0_5G41560
   Rhea 24072, 24073; KEGG R07863; MetaNetX MNXR139566

3. Allene oxide cyclase (AOX_h_EXP_1), EC 5.3.99.6
   [FA0200] FA 18:4;O [(9Z)-(13S)-12,13-Epoxyoctadeca-9,11,15-trienoate] [chloroplastMembrane] + 0.0860815 prot_G00943 [chloroplast] => [FA0201] FA 18:4;O [(15Z)-12-Oxophyto-10,15-dienoate] [chloroplastMembrane]
   Genes: ATTul_0_3G34600
   KEGG R03402; MetaNetX MNXR139192

4. Allene oxide cyclase (AOX_h_EXP_2), EC 5.3.99.6
   [FA0200] FA 18:4;O [(9Z)-(13S)-12,13-Epoxyoctadeca-9,11,15-trienoate] [chloroplastMembrane] + 0.0854074 prot_G00703 [chloroplast] => [FA0201] FA 18:4;O [(15Z)-12-Oxophyto-10,15-dienoate] [chloroplastMembrane]
   Genes: ATTul_0_3G34610
   KEGG R03402; MetaNetX MNXR139192

5. Allene oxide cyclase (AOX_h_EXP_3), EC 5.3.99.6
   [FA0200] FA 18:4;O [(9Z)-(13S)-12,13-Epoxyoctadeca-9,11,15-trienoate] [chloroplastMembrane] + 0.0878963 prot_G00709 [chloroplast] => [FA0201] FA 18:4;O [(15Z)-12-Oxophyto-10,15-dienoate] [chloroplastMembrane]
   Genes: ATTul_0_3G34620
   KEGG R03402; MetaNetX MNXR139192

6. 13-lipoperoxidase (LOX_h_EXP_2), EC 1.13.11.12
   O2, oxygen [chloroplast] + [FA0101] FA 18:3(9Z,12Z,15Z) [chloroplastMembrane] + 0.382214 prot_G00156 [chloroplast] => [FA0200] FA 18:3;O2 [(9Z,11E,15Z)-(13S)-Hydroperoxyoctadeca-9,11,15-trienoate] [chloroplastMembrane]
   Genes: ATTul_0_1G65140
   Rhea 34495, 34496; KEGG R07869; MetaNetX MNXR111452

7. 13-lipoperoxidase (LOX_h_EXP_3), EC 1.13.11.12
   O2, oxygen [chloroplast] + [FA0101] FA 18:3(9Z,12Z,15Z) [chloroplastMembrane] + 0.372339 prot_G00817 [chloroplast] => [FA0200] FA 18:3;O2 [(9Z,11E,15Z)-(13S)-Hydroperoxyoctadeca-9,11,15-trienoate] [chloroplastMembrane]
   Genes: ATTul_0_3G40940
   Rhea 34495, 34496; KEGG R07869; MetaNetX MNXR111452